Fructose and mannose metabolism in Collinsella aerofaciens
Subsystem of 74426.49 (emmamglass/ProbioticsAndWomensHealth), a genome-scale metabolic model of Collinsella aerofaciens. It holds 11 reactions and 29 genes.
The model file names no subsystems; reactions are grouped by the subsystem or pathway that their identifiers have in BiGG, VMH, KEGG or MetaCyc, so a group may be only a fragment of its pathway.
Identifiers like bag:Bcoa_1655 are KEGG genes, often of other species, which seem to stand in for this genome's matching genes.

1. Protein-N(pai)-phosphohistidine:sugar N(pai)-phosphotransferase (rxn15351_c), EC 2.7.1.69
   beta-D-Mannose + Protein N-pros-phosphohistidine <-> D-mannose-6-phosphate + Protein histidine  (cytosol)
   Genes: bag:Bcoa_1655 or cpas:Clopa_3924 or bcl:ABC4073 or caer:CSV91_06280 or caer:CSV91_08800 or caer:CSV91_06285 or caer:CSV91_08550 or egv:EGCR1_15370 or lalw:BTM29_03550 or bcir:C2I06_15495 or ssob:DK181_06865 or caer:CSV91_08540 or srq:SR187_2200 or thl:TEH_20750 or bcl:ABC4072 or lzh:D1B17_12095 or cbe:Cbei_4558 or caer:CSV91_08545

2. D-mannose-6-phosphate aldose-ketose-isomerase (rxn32684_c), EC 5.3.1.8
   D-mannose-6-phosphate <-> 6-O-phosphonato-beta-D-fructofuranose  (cytosol)
   Genes: caer:CSV91_06465

3. ATP:D-fructose 6-phosphotransferase (rxn32658_c), EC 2.7.1.1, 2.7.1.4
   ATP + D-Fructose <-> ADP + H+ + 6-O-phosphonato-beta-D-fructofuranose  (cytosol)
   Genes: caer:CSV91_03945

4. Diphosphate:Beta-D-Fructose-6-Phosphate 1-Phosphotransferase (rxn15298_c), EC 2.7.1.90
   PPi + 6-O-phosphonato-beta-D-fructofuranose <-> Phosphate + H+ + 1,6-di-O-phosphonato-beta-D-fructofuranose  (cytosol)
   Genes: caer:CSV91_05915

5. Protein-N(pai)-phosphohistidine:sugar N(pai)-phosphotransferase (rxn06224_c), EC 2.7.1.69
   D-Mannitol + Protein N-pros-phosphohistidine <-> 1-O-phosphonato-D-mannitol + Protein histidine  (cytosol)
   Genes: dat:HRM2_08670

6. Protein-N(pai)-phosphohistidine:sugar N(pai)-phosphotransferase (rxn06348_c), EC 2.7.1.69
   D-Fructose + Protein N-pros-phosphohistidine <-> D-fructose-1-phosphate + Protein histidine  (cytosol)
   Genes: caer:CSV91_02560

7. D-Fructose 1-phosphate D-glyceraldehyde-3-phosphate-lyase (rxn38459_c), EC 4.1.2.13
   D-fructose-1-phosphate <-> Glycerone-phosphate + D-Glyceraldehyde  (cytosol)
   Genes: caer:CSV91_00720

8. L-Rhamnulose-1-phosphate lactaldehyde-lyase (rxn01621_c), EC 4.1.2.19
   L-Rhamnulose 1-phosphate <-> Glycerone-phosphate + L-Lactaldehyde  (cytosol)
   Genes: caer:CSV91_07350

9. D-Allose-6-Phosphate Aldose-Ketose-Isomerase (rxn08113_c), EC 5.3.1.-
   D-Allose 6-phosphate <-> Allulose 6-phosphate  (cytosol)
   Genes: caer:CSV91_01710 or xsa:SB85_13040

10. Mannose-1-Phosphate Guanylyltransferase (rxn33633_c), EC 2.7.7.13
   D-Mannose1-phosphate + GTP -> PPi + GDP-mannose  (cytosol)
   Genes: ful:C4N20_04100

11. ATP:L-rhamnulose 1-phosphotransferase (rxn02161_c), EC 2.7.1.5
   L-Rhamnulose + ATP <-> L-Rhamnulose 1-phosphate + ADP + H+  (cytosol)
   Genes: caer:CSV91_07355